A KEGG organism pathway
Organism: Ralstonia solanacearum CMR15 (Prokaryotes > Bacteria > Betaproteobacteria > Ralstonia)
Genes are placed on KEGG's reference pathway by orthology. The organism may not use every step.

Reaction sequence 1
Step 1: L-Tyrosine <=> 3-(4-Hydroxyphenyl)pyruvate. L-Tyrosine + 2-Oxoglutarate <=> 3-(4-Hydroxyphenyl)pyruvate + L-Glutamate (R00734, EC 2.6.1.1, 2.6.1.57, 2.6.1.9). Catalysed by aspartate aminotransferase: aatA2 (CMR15_mp20024), aatA (CMR15_mp20337); histidinol-phosphate aminotransferase: hisC (CMR15_10445), hisC (CMR15_20022); aromatic-amino-acid transaminase: aspC (CMR15_20125).
Step 2: 3-(4-Hydroxyphenyl)pyruvate => Homogentisate. 3-(4-Hydroxyphenyl)pyruvate + Oxygen <=> Homogentisate + CO2 (R02521, EC 1.13.11.27). Catalysed by 4-hydroxyphenylpyruvate dioxygenase: hpd (CMR15_10294).
Step 3: Homogentisate => 4-Maleylacetoacetate. Homogentisate + Oxygen <=> 4-Maleylacetoacetate (R02519, EC 1.13.11.5). Catalysed by homogentisate 1,2-dioxygenase: hmgA (CMR15_mp10662).
Step 4: 4-Maleylacetoacetate <=> 4-Fumarylacetoacetate (R03181, EC 5.2.1.2). Catalysed by maleylacetoacetate isomerase: CMR15_20204, CMR15_30522.
Step 5: 4-Fumarylacetoacetate => Acetoacetate + Fumarate. Acetoacetate + Fumarate <=> 4-Fumarylacetoacetate + H2O (R01364, EC 3.7.1.2). Catalysed by fumarylacetoacetase: fahA (CMR15_mp10661); fumarylacetoacetate (FAA) hydrolase: CMR15_30645.

Further reactions
* 5-Carboxymethyl-2-hydroxymuconate <=> 5-Carboxy-2-oxohept-3-enedioate (R04379, EC 5.3.3.10). Catalysed by 5-carboxymethyl-2-hydroxymuconate isomerase: CMR15_10960.
* L-Tyrosine => 3,4-Dihydroxy-L-phenylalanine. L-Tyrosine + Oxygen <=> 3,4-Dihydroxy-L-phenylalanine + H2O (R00731, EC 1.14.18.1). Catalysed by tyrosinase: CMR15_11457, CMR15_30607.
* 5,6-Dihydroxyindole => Indole-5,6-quinone. 2 5,6-Dihydroxyindole + Oxygen <=> 2 Indole-5,6-quinone + 2 H2O (R04884, EC 1.14.18.1). Catalysed by tyrosinase: CMR15_11457, CMR15_30607.
* 2,5-Dihydroxybenzoate => Maleylpyruvate. 2,5-Dihydroxybenzoate + Oxygen <=> Maleylpyruvate (R02656, EC 1.13.11.4). Catalysed by gentisate 1,2-dioxygenase: CMR15_11832, CMR15_20206.
* 3-Fumarylpyruvate => Pyruvate + Fumarate. 3-Fumarylpyruvate + H2O <=> Fumarate + Pyruvate (R01085, EC 3.7.1.20). Catalysed by fumarylpyruvate hydrolase: putative isomerase/hydrolase (CMR15_20205), putative isomerase/hydrolase (CMR15_30523).
* L-Tyrosine => Dopaquinone. 3,4-Dihydroxy-L-phenylalanine + L-Tyrosine + Oxygen <=> Dopaquinone + 3,4-Dihydroxy-L-phenylalanine + H2O (R02078, EC 1.14.18.1). Catalysed by tyrosinase: CMR15_11457, CMR15_30607.
* 2,4-Dihydroxyhept-2-enedioate => Succinate semialdehyde. Succinate semialdehyde + Pyruvate <=> 2,4-Dihydroxyhept-2-enedioate (R01647, EC 4.1.2.52). Catalysed by 4-hydroxy-2-oxoheptanedioate aldolase: hpaI (CMR15_11589), hpcH (CMR15_mp30257).
* Succinate semialdehyde => Succinate. Succinate semialdehyde + NAD+ + H2O <=> Succinate + NADH + H+ (R00713, EC 1.2.1.16). Catalysed by succinate-semialdehyde dehydrogenase / glutarate-semialdehyde dehydrogenase: gabD (CMR15_30881), gabD (CMR15_mp20117), gabD (CMR15_mp30255).
* Succinate semialdehyde => Succinate. Succinate semialdehyde + NADP+ + H2O <=> Succinate + NADPH + H+ (R00714, EC 1.2.1.16, 1.2.1.79). Catalysed by succinate-semialdehyde dehydrogenase / glutarate-semialdehyde dehydrogenase: gabD.
* 3,4-Dihydroxyphenylethyleneglycol <=> 3,4-Dihydroxymandelaldehyde. 3,4-Dihydroxyphenylethyleneglycol + NAD+ <=> 3,4-Dihydroxymandelaldehyde + NADH + H+ (R04880, EC 1.1.1.1). Catalysed by alcohol dehydrogenase: adh (CMR15_mp10243); S-(hydroxymethyl)glutathione dehydrogenase / alcohol dehydrogenase: adhI (CMR15_30292); alcohol dehydrogenase, propanol-preferring: adhA (CMR15_10270), CMR15_11461.

This pathway is Tyrosine metabolism - Ralstonia solanacearum CMR15.
KEGG pathway rsm00350
Class: Metabolism > Amino acid metabolism

Modules complete in this genome
* Tyrosine degradation, tyrosine => homogentisate (M00044)
